modelS_change_2_remove_GLUN_reaction_120917 (tjasakumelj/gem_sco): Pentose phosphate pathway
Organism: Streptomyces coelicolor A3(2)
15 reactions and 23 genes.
The model file names no subsystems; reactions are grouped by the subsystem or pathway that their identifiers have in BiGG, VMH, KEGG or MetaCyc, so a group may be only a fragment of its pathway.

- 2-Dehydro-3-deoxy-D-gluconate 6-phosphate → Pyruvate + Glyceraldehyde 3-phosphate in the cytoplasm. 2-dehydro-3-deoxy-phosphogluconate aldolase (EC 4.1.2.14, 4.1.2.55), encoded by SCO0852 or SCO2298 or SCO3473 or SCO3495.
- Glyceraldehyde 3-phosphate + Sedoheptulose 7-phosphate ⇌ D-Fructose 6-phosphate + D-Erythrose 4-phosphate in the cytoplasm. transaldolase (EC 2.2.1.2), encoded by SCO1936 or SCO6662.
- Sedoheptulose 1,7-bisphosphate ⇌ Dihydroxyacetone phosphate + D-Erythrose 4-phosphate in the cytoplasm. Sedoheptulose 1,7-bisphosphate D-glyceraldehyde-3-phosphate-lyase (EC 4.1.2, 4.1.2.13), encoded by SCO3649.
- D-Xylulose 5-phosphate + D-Erythrose 4-phosphate ⇌ Glyceraldehyde 3-phosphate + D-Fructose 6-phosphate in the cytoplasm. transketolase (EC 2.2.1.1), encoded by SCO1935 or SCO6497 or SCO6663.
- alpha-D-Ribose 5-phosphate + D-Xylulose 5-phosphate ⇌ Glyceraldehyde 3-phosphate + Sedoheptulose 7-phosphate in the cytoplasm. transketolase (EC 2.2.1.1), encoded by SCO1935 or SCO6497 or SCO6663.
- Glyceraldehyde 3-phosphate + Sedoheptulose 7-phosphate ⇌ D-Erythrose 4-phosphate + beta-D-Fructose 6-phosphate in the cytoplasm. sedoheptulose-7-phosphate:D-glyceraldehyde-3-phosphate glyceronetransferase, encoded by SCO1936 and SCO6662.
- Glyceraldehyde 3-phosphate + beta-D-Fructose 6-phosphate ⇌ D-Xylulose 5-phosphate + D-Erythrose 4-phosphate in the cytoplasm. beta-D-Fructose 6-phosphate:D-glyceraldehyde-3-phosphate glycolaldehyde transferase, encoded by SCO1935 and SCO6497 and SCO6663.
- D-Ribulose 5-phosphate ⇌ D-Xylulose 5-phosphate in the cytoplasm. ribulose 5-phosphate 3-epimerase (EC 5.1.3.1), encoded by SCO1464.
- ATP + Sedoheptulose 7-phosphate → H+ + ADP + Sedoheptulose 1,7-bisphosphate in the cytoplasm. phosphofructokinase (s7p) (EC 2.7.1, 2.7.1.11), encoded by SCO5426 or SCO2119 or SCO1214.
- NADP+ + D-Glucose 6-phosphate → NADPH + H+ + 6-phospho-D-glucono-1,5-lactone in the cytoplasm. glucose 6-phosphate dehydrogenase, encoded by SCO1937 or SCO6661.
- H2O + 6-phospho-D-glucono-1,5-lactone → H+ + 6-Phospho-D-gluconate in the cytoplasm. 6-phosphogluconolactonase (EC 3.1.1.31), encoded by SCO1939.
- NADP+ + 6-Phospho-D-gluconate → NADPH + CO2 + D-Ribulose 5-phosphate in the cytoplasm. phosphogluconate dehydrogenase (NADP) (EC 1.1.1.351, 1.1.1.44), encoded by SCO0975 or SCO3877 or SCO6658. Closed in the default model.
- alpha-D-Ribose 5-phosphate ⇌ D-Ribulose 5-phosphate in the cytoplasm. ribose-5-phosphate isomerase (EC 5.3.1.6), encoded by SCO0579 or SCO1224 or SCO2627.
- NAD+ + 6-Phospho-D-gluconate → NADH + CO2 + D-Ribulose 5-phosphate in the cytoplasm. phosphogluconate dehydrogenase (NAD), encoded by SCO0975 or SCO3877 or SCO6658.
- NADP+ + beta-D-glucose-6-phosphate ⇌ NADPH + H+ + 6-phospho-D-glucono-1,5-lactone in the cytoplasm. beta-D-glucose-6-phosphate:NADP+ 1-oxoreductase, encoded by (SCO1937 and SCO6661) or (SCO1937 and SCO6661).

Genes: SCO0852, SCO2298, SCO3473, SCO3495, SCO3649, SCO1937, SCO6661, SCO0975, SCO3877, SCO6658, SCO5426, SCO2119, SCO1214, SCO1939, SCO1464, SCO0579, SCO1224, SCO2627, SCO1936, SCO6662, SCO1935, SCO6497, SCO6663